Empty model structure (qLSLab/integrate), a genome-scale metabolic model of an organism or community that the file does not name: subsystems with one or two reactions
The model file names no subsystems; reactions are grouped by the subsystem or pathway that their identifiers have in BiGG, VMH, KEGG or MetaCyc, so a group may be only a fragment of its pathway.

Anaplerotic Reactions
1. ME1 (ME2), EC 1.1.1.40
   malatec + NADPc → CO2c + NADPHc + pyruvatec  (cytosol)
   Genes: G_ENSG00000065833
2. cPPA (PPA), EC 3.6.1.1
   H2Oc + Ppic → Hc + 2 Pic  (cytosol)
   Genes: G_ENSG00000107902 or G_ENSG00000180817

ROS Detoxification
1. SOD2 (SPODMm), EC 1.15.1.1
   2 Hm + 2 superoxideAnionm → H2O2m + O2m  (mitochondrium)
   Genes: G_ENSG00000112096

NAD Metabolism
1. NNT (THD1m), EC 1.6.1.2, 1.6.1.5
   Hc [cytosol] + NADHm [mitochondrium] + NADPm [mitochondrium] → Hm [mitochondrium] + NADm [mitochondrium] + NADPHm [mitochondrium]
   Genes: G_ENSG00000112992

Butanoate metabolism
1. cCA (HCO3E), EC 4.2.1.1
   CO2c + H2Oc → Hc + HCO3c  (cytosol)
   Genes: G_ENSG00000074410 or G_ENSG00000104267 or G_ENSG00000107159 or G_ENSG00000118298 or G_ENSG00000131686 or G_ENSG00000133742 or G_ENSG00000164879 or G_ENSG00000167434 or G_ENSG00000168748 or G_ENSG00000185015
2. ECOAH1m (3HBCDm), EC 4.2.1.55
   crotonylCoAm + H2Om → 3hydroxybutanoylCoAm  (mitochondrium)
   Genes: G_ENSG00000121310

Transport, mitochondria
1. GlnCarrier (GLNtm_1)
   glutaminec [cytosol] + Hc [cytosol] → glutaminem [mitochondrium] + Hm [mitochondrium]

IMP Biosynthesis
1. PAICS1 (AIRCr), EC 4.1.1.21
   AIRc + CO2c → 5phosphoribosyl4carboxy5aminoimidazolec + Hc  (cytosol)
   Genes: G_ENSG00000128050

Pyrimidine Biosynthesis
1. DHODH (DHORD9)
   Sdihydroorotatec [cytosol] + ubiquinonem [mitochondrium] → orotatec [cytosol] + ubiquinolm [mitochondrium]
   Genes: G_ENSG00000102967

Nucleotide Metabolism
1. CTPS (CTPS1), EC 6.3.4.2
   ATPc + NH3c + UTPc → ADPc + CTPc + 2 Hc + Pic  (cytosol)
   Genes: G_ENSG00000047230 or G_ENSG00000171793

Alternate Carbon Metabolism
1. ARGAH (ARGDr), EC 3.5.3.6
   argininec + H2Oc → citrullinec + NH3c  (cytosol)

Methionine and cysteine metabolism
1. HNMT (HMR_3915)
   SAMc + THFc → 5methylTHFc + SAHc  (cytosol)

Glycine, serine and threonine metabolism
1. mSHMT (GHMT2rm), EC 2.1.2.1
   serinem + THFm → glycinem + H2Om + 5_10methyleneTHFm  (mitochondrium)
   Genes: G_ENSG00000182199
2. OBDH (OBDHc)
   2oxobutyratec + CoAc + NADc → CO2c + NADHc + propCoAc  (cytosol)

Membrane Lipid Metabolism
1. cACAT (ACACT1r), EC 2.3.1.9
   2 acetylCoAc → acetoacetylCoAc + CoAc  (cytosol)
   Genes: G_ENSG00000120437
2. ACC (ACCOAC), EC 6.4.1.2
   acetylCoAc + ATPc + HCO3c → ADPc + Hc + malonylCoAc + Pic  (cytosol)
   Genes: G_ENSG00000076555 or G_ENSG00000278540

Fatty acid oxidation
1. FA160ACPH
   H2Oc + hexadecanoyl_ACP → palmitatec + ACPc  (cytosol)
   Genes: G_ENSG00000152463 or G_ENSG00000169710

Biomass and maintenance functions
1. ATPmaintenance (ATPM), EC 3.6.1.15, 3.6.1.3, 3.6.1.5
   ATPc + H2Oc → ADPc + Hc + Pic  (cytosol)

beta-Alanine metabolism
1. NBAHH (NBAHH_ir)
   carnosinec + H2Oc → bAlac + histidinec  (cytosol)
   Genes: G_ENSG00000103375 or G_ENSG00000135517 or G_ENSG00000161798 or G_ENSG00000167580 or G_ENSG00000171885 or G_ENSG00000240583
2. HisAlaLigase (r0283)
   bAlac + ATPc + histidinec → AMPc + carnosinec + Hc + Ppic  (cytosol)
   Genes: G_ENSG00000172508

Taurine and hypotaurine metabolism
1. CDO1 (CYSO), EC 1.13.11.20
   cysteinec + O2c → 3sulfinoalaninec + 2 Hc  (cytosol)
   Genes: G_ENSG00000129596

Secondary transporters
1. ExSulfitec (HMR_3951)
   sulfitec [cytosol] → sulfitex [extracellular]

Tyr, Phe, Trp Biosynthesis
1. L-Phenylalanine,tetrahydrobiopterin:oxygen oxidoreductase (4-hydroxylating) (PHETHPTOX2)
   O2c + phenylalaninec + tetrahydrobiopterinc → dihydrobiopterinc + H2Oc + tyrosinec  (cytosol)

Tyrosine, Tryptophan, and Phenylalanine Metabolism
1. Tyrosine transaminase (TYRTA), EC 2.6.1.1, 2.6.1.5, 2.6.1.57
   AKGc + tyrosinec → hppc + glutamatec  (cytosol)
   Genes: G_ENSG00000120053 or G_ENSG00000198650

Propanoate metabolism
1. Acetoacetyl-CoA:acetate CoA-transferase (AACOAT), EC 6.2.1.16
   acetoacetatec + ATPc + CoAc → acetoacetylCoAc + AMPc + Ppic  (cytosol)
   Genes: G_ENSG00000081760

Glycerophospholipid metabolism
1. G3PD1 (G3PD1ir), EC 1.1.1.8, 1.1.1.94
   DHAPc + Hc + NADHc → glycerol3Pc + NADc  (cytosol)
   Genes: G_ENSG00000167588

Glycerolipid metabolism
1. GLY3PFAD (G3PDm), EC 1.1.5.3, 1.1.99.5
   FADm + glycerol3Pm → DHAPm + FADH2m  (mitochondrium)